AGORA2 Escherichia coli KTE181: Glycerophospholipid metabolism (part 2 of 2)
Organism: Escherichia coli KTE181
207 reactions and 75 genes.

106. anteisoheptadecanoyl-phosphatidylserine decarboxylase (PSDAI17), EC 4.1.1.65
   H+ + Phosphatidylserine (14-methyl-hexadecanoyl, anteiso-C17) -> CO2 + Phosphatidylethanolamine (14-methyl-hexadecanoyl, anteiso-C17)  (cytosol)
   Genes: A139_RS04395

107. isotetradecanoyl-glycerol-3-phosphate O-acyltransferase (G3PATI14), EC 2.3.1.15
   Glycerol 3-phosphate + H+ + fa1coa,Iso-C14:0 CoA Isotetradecanoyl-CoA -> 1-isotetradecanoyl-sn-glycerol 3-phosphate (12-methyl-tridecanoyl, iso-C14) + CoA  (cytosol)
   Genes: (A139_RS04965 or WP_001272796.1) or (A139_RS09985 and A139_RS21495)

108. isotetradecanoyl-1-acylglycerol-3-phosphate O-acyltransferase (ACOAAGPATI14), EC 2.3.1.51
   1-isotetradecanoyl-sn-glycerol 3-phosphate (12-methyl-tridecanoyl, iso-C14) + fa1coa,Iso-C14:0 CoA Isotetradecanoyl-CoA -> CoA + H+ + 1,2-diisotetradecanoyl-sn-glycerol 3-phosphate (12-methyl-tridecanoyl, iso-C14)  (cytosol)
   Genes: A139_RS10175 or WP_001309817.1 or WP_000965722.1

109. isotetradecanoyl-phosphatidate cytidylyltransferase (DASYNI14), EC 2.7.7.41
   CTP + H+ + 1,2-diisotetradecanoyl-sn-glycerol 3-phosphate (12-methyl-tridecanoyl, iso-C14) -> CDP-1,2-diisotetradecanoylglycerol (12-methyl-tridecanoyl, iso-C14) + Diphosphate  (cytosol)
   Genes: A139_RS19265 or WP_000922446.1 or A139_RS02185

110. isotetradecanoyl-CDPdiacylglycerolsn-glycerol-3-phosphate 3-phosphatidyltransferase (PGSAI14), EC 2.7.8.5
   CDP-1,2-diisotetradecanoylglycerol (12-methyl-tridecanoyl, iso-C14) + Glycerol 3-phosphate -> CMP + H+ + Phosphatidylglycerophosphate (12-methyltridecanoyl, iso-C14)  (cytosol)
   Genes: A139_RS16610 or A139_RS19270 or WP_001160187.1

111. isotetradecanoyl-Phosphatidylglycerophosphate phosphohydrolase (PGPPI14), EC 3.1.3.27
   H2O + Phosphatidylglycerophosphate (12-methyltridecanoyl, iso-C14) -> Phosphatidylglycerol (12-methyltridecanoyl, iso-C14) + phosphate  (cytosol)
   Genes: (WP_000154043.1 or A139_RS00805) or (A139_RS20030 or WP_001256552.1)

112. isotetradecanoyl-CDPdiacylglycerol-serine O-phosphatidyltransferase (PSSAI14), EC 2.7.8.8
   CDP-1,2-diisotetradecanoylglycerol (12-methyl-tridecanoyl, iso-C14) + L-serine -> CMP + H+ + Phosphatidylserine (12-methyl-tridecanoyl, iso-C14)  (cytosol)
   Genes: A139_RS12760

113. isotetradecanoyl-phosphatidylserine decarboxylase (PSDI14), EC 4.1.1.65
   H+ + Phosphatidylserine (12-methyl-tridecanoyl, iso-C14) -> CO2 + Phosphatidylethanolamine (12-methyl-tridecanoyl, iso-C14)  (cytosol)
   Genes: A139_RS04395

114. isopentadecanoyl-glycerol-3-phosphate O-acyltransferase (G3PATI15), EC 2.3.1.15
   Glycerol 3-phosphate + H+ + fa3coa,Iso-C15:0 CoA Isopentadecanoyl-CoA -> 1-isopentadecanoyl-sn-glycerol 3-phosphate (13-methyl-tetradecanoyl, iso-C15) + CoA  (cytosol)
   Genes: (WP_001272796.1 or A139_RS04965) or (A139_RS09985 and A139_RS21495)

115. isopentadecanoyl-1-acylglycerol-3-phosphate O-acyltransferase (ACOAAGPATI15), EC 2.3.1.51
   1-isopentadecanoyl-sn-glycerol 3-phosphate (13-methyl-tetradecanoyl, iso-C15) + fa3coa,Iso-C15:0 CoA Isopentadecanoyl-CoA -> CoA + H+ + 1,2-diisopentadecanoyl-sn-glycerol 3-phosphate (13-methyl-tetradecanoyl, iso-C15)  (cytosol)
   Genes: WP_000965722.1 or A139_RS10175 or WP_001309817.1

116. isopentadecanoyl-phosphatidate cytidylyltransferase (DASYNI15), EC 2.7.7.41
   CTP + H+ + 1,2-diisopentadecanoyl-sn-glycerol 3-phosphate (13-methyl-tetradecanoyl, iso-C15) -> CDP-1,2-diisopentadecanoylglycerol (13-methyl-tetradecanoyl, iso-C15) + Diphosphate  (cytosol)
   Genes: A139_RS19265 or WP_000922446.1 or A139_RS02185

117. isopentadecanoyl-CDPdiacylglycerolsn-glycerol-3-phosphate 3-phosphatidyltransferase (PGSAI15), EC 2.7.8.5
   CDP-1,2-diisopentadecanoylglycerol (13-methyl-tetradecanoyl, iso-C15) + Glycerol 3-phosphate -> CMP + H+ + Phosphatidylglycerophosphate (13-methyltetradecanoyl, iso-C15)  (cytosol)
   Genes: A139_RS19270 or WP_001160187.1 or A139_RS16610

118. isopentadecanoyl-Phosphatidylglycerophosphate phosphohydrolase (PGPPI15), EC 3.1.3.27
   H2O + Phosphatidylglycerophosphate (13-methyltetradecanoyl, iso-C15) -> Phosphatidylglycerol (13-methyltetradecanoyl, iso-C15) + phosphate  (cytosol)
   Genes: (WP_000154043.1 or A139_RS00805) or (WP_001256552.1 or A139_RS20030)

119. isopentadecanoyl-CDPdiacylglycerol-serine O-phosphatidyltransferase (PSSAI15), EC 2.7.8.8
   CDP-1,2-diisopentadecanoylglycerol (13-methyl-tetradecanoyl, iso-C15) + L-serine -> CMP + H+ + Phosphatidylserine (13-methyl-tetradecanoyl, iso-C15)  (cytosol)
   Genes: A139_RS12760

120. isopentadecanoyl-phosphatidylserine decarboxylase (PSDI15), EC 4.1.1.65
   H+ + Phosphatidylserine (13-methyl-tetradecanoyl, iso-C15) -> CO2 + Phosphatidylethanolamine (13-methyl-tetradecanoyl, iso-C15)  (cytosol)
   Genes: A139_RS04395

121. isohexadecanoyl-glycerol-3-phosphate O-acyltransferase (G3PATI16), EC 2.3.1.15
   Glycerol 3-phosphate + H+ + fa6coa,Iso-C16:0 CoA Isohexadecanoyl-CoA -> 1-isohexadecanoyl-sn-glycerol 3-phosphate (14-methyl-pentadecanoyl, iso-C16) + CoA  (cytosol)
   Genes: (A139_RS04965 or WP_001272796.1) or (A139_RS09985 and A139_RS21495)

122. isohexadecanoyl-1-acylglycerol-3-phosphate O-acyltransferase (ACOAAGPATI16), EC 2.3.1.51
   1-isohexadecanoyl-sn-glycerol 3-phosphate (14-methyl-pentadecanoyl, iso-C16) + fa6coa,Iso-C16:0 CoA Isohexadecanoyl-CoA -> CoA + H+ + 1,2-diisohexadecanoyl-sn-glycerol 3-phosphate (14-methyl-pentadecanoyl, iso-C16)  (cytosol)
   Genes: WP_000965722.1 or WP_001309817.1 or A139_RS10175

123. isohexadecanoyl-phosphatidate cytidylyltransferase (DASYNI16), EC 2.7.7.41
   CTP + H+ + 1,2-diisohexadecanoyl-sn-glycerol 3-phosphate (14-methyl-pentadecanoyl, iso-C16) -> CDP-1,2-diisohexadecanoylglycerol (14-methyl-pentadecanoyl, iso-C16) + Diphosphate  (cytosol)
   Genes: A139_RS02185 or WP_000922446.1 or A139_RS19265

124. isohexadecanoyl-CDPdiacylglycerolsn-glycerol-3-phosphate 3-phosphatidyltransferase (PGSAI16), EC 2.7.8.5
   CDP-1,2-diisohexadecanoylglycerol (14-methyl-pentadecanoyl, iso-C16) + Glycerol 3-phosphate -> CMP + H+ + Phosphatidylglycerophosphate (14-methylpentadecanoyl, iso-C16)  (cytosol)
   Genes: A139_RS16610 or WP_001160187.1 or A139_RS19270

125. isohexadecanoyl-Phosphatidylglycerophosphate phosphohydrolase (PGPPI16), EC 3.1.3.27
   H2O + Phosphatidylglycerophosphate (14-methylpentadecanoyl, iso-C16) -> Phosphatidylglycerol (14-methylpentadecanoyl, iso-C16) + phosphate  (cytosol)
   Genes: (WP_000154043.1 or A139_RS00805) or (WP_001256552.1 or A139_RS20030)

126. isohexadecanoyl-CDPdiacylglycerol-serine O-phosphatidyltransferase (PSSAI16), EC 2.7.8.8
   CDP-1,2-diisohexadecanoylglycerol (14-methyl-pentadecanoyl, iso-C16) + L-serine -> CMP + H+ + Phosphatidylserine (14-methyl-pentadecanoyl, iso-C16)  (cytosol)
   Genes: A139_RS12760

127. isohexadecanoyl-phosphatidylserine decarboxylase (PSDI16), EC 4.1.1.65
   H+ + Phosphatidylserine (14-methyl-pentadecanoyl, iso-C16) -> CO2 + Phosphatidylethanolamine (14-methyl-pentadecanoyl, iso-C16)  (cytosol)
   Genes: A139_RS04395

128. isoheptadecanoyl-glycerol-3-phosphate O-acyltransferase (G3PATI17), EC 2.3.1.15
   Glycerol 3-phosphate + fa11coa, Iso-C17:0 CoA Isoheptadecanoyl-CoA -> 1-isoheptadecanoyl-sn-glycerol 3-phosphate (15-methyl-hexadecanoyl, iso-C17) + CoA  (cytosol)
   Genes: (A139_RS04965 or WP_001272796.1) or (A139_RS09985 and A139_RS21495)

129. isoheptadecanoyl-1-acylglycerol-3-phosphate O-acyltransferase (ACOAAGPATI17), EC 2.3.1.51
   1-isoheptadecanoyl-sn-glycerol 3-phosphate (15-methyl-hexadecanoyl, iso-C17) + fa11coa, Iso-C17:0 CoA Isoheptadecanoyl-CoA -> CoA + 1,2-diisoheptadecanoyl-sn-glycerol 3-phosphate (15-methyl-hexadecanoyl, iso-C17)  (cytosol)
   Genes: WP_000965722.1 or A139_RS10175 or WP_001309817.1

130. isoheptadecanoyl-phosphatidate cytidylyltransferase (DASYNI17), EC 2.7.7.41
   CTP + H+ + 1,2-diisoheptadecanoyl-sn-glycerol 3-phosphate (15-methyl-hexadecanoyl, iso-C17) -> CDP-1,2-diisoheptadecanoylglycerol (15-methyl-hexadecanoyl, iso-C17) + Diphosphate  (cytosol)
   Genes: WP_000922446.1 or A139_RS19265 or A139_RS02185

131. isoheptadecanoyl-CDPdiacylglycerolsn-glycerol-3-phosphate 3-phosphatidyltransferase (PGSAI17), EC 2.7.8.5
   CDP-1,2-diisoheptadecanoylglycerol (15-methyl-hexadecanoyl, iso-C17) + Glycerol 3-phosphate -> CMP + H+ + Phosphatidylglycerophosphate (15-methyl-hexadecanoyl, iso-C17)  (cytosol)
   Genes: A139_RS16610 or A139_RS19270 or WP_001160187.1

132. isoheptadecanoyl-Phosphatidylglycerophosphate phosphohydrolase (PGPPI17), EC 3.1.3.27
   H2O + Phosphatidylglycerophosphate (15-methyl-hexadecanoyl, iso-C17) -> Phosphatidylglycerol (15-methyl-hexadecanoyl, iso-C17) + phosphate  (cytosol)
   Genes: (WP_000154043.1 or A139_RS00805) or (WP_001256552.1 or A139_RS20030)

133. isoheptadecanoyl-CDPdiacylglycerol-serine O-phosphatidyltransferase (PSSAI17), EC 2.7.8.8
   CDP-1,2-diisoheptadecanoylglycerol (15-methyl-hexadecanoyl, iso-C17) + L-serine -> CMP + H+ + Phosphatidylserine (15-methyl-hexadecanoyl, iso-C17)  (cytosol)
   Genes: A139_RS12760

134. isoheptadecanoyl-phosphatidylserine decarboxylase (PSDI17), EC 4.1.1.65
   H+ + Phosphatidylserine (15-methyl-hexadecanoyl, iso-C17) -> CO2 + Phosphatidylethanolamine (15-methyl-hexadecanoyl, iso-C17)  (cytosol)
   Genes: A139_RS04395

135. glycerol-3-phosphate cytidylyltransferase (G3PCT), EC 2.7.7.39
   CTP + Glycerol 3-phosphate + H+ -> CDPglycerol + Diphosphate  (cytosol)
   Genes: WP_000859527.1 or A139_RS01745

136. Glycerol-3-Phosphate Dehydrogenase (NAD) (G3PD1), EC 1.1.1.94
   Glycerol 3-phosphate + NAD+ <-> Dihydroxyacetone phosphate + H+ + NADH  (cytosol)
   Genes: A139_RS07165 or A139_RS07165

137. Alkaline Phosphatase (ALKP), EC 3.1.3.1
   Dihydroxyacetone phosphate + H2O -> glycerone + phosphate  (cytosol)
   Genes: (A139_RS00980 or WP_000814390.1) or WP_000114248.1

138. Acyl-CoA:glycerone-phosphate O-acyltransferase (GPOAT)
   Acyl coenzyme A + Dihydroxyacetone phosphate <-> 1-acylglycerone 3-phosphate(2-) + CoA + H+  (cytosol)
   Genes: WP_001122787.1 or A139_RS05135

139. glycerol-3-phosphate dehydrogenase (NADP) (G3PD2), EC 1.1.1.94
   Glycerol 3-phosphate + NADP+ -> Dihydroxyacetone phosphate + H+ + NADPH  (cytosol)
   Genes: A139_RS07165 or A139_RS07165

140. glycerol-3-phosphate dehydrogenase (ubiquinone-8) (G3PD5), EC 1.1.99.5
   Glycerol 3-phosphate + Ubiquinone-8 -> Dihydroxyacetone phosphate + Ubiquinol-8  (cytosol)
   Genes: WP_000448129.1

141. glycerol-3-phosphate dehydrogenase (menaquinone-8) (G3PD6), EC 1.1.99.5
   Glycerol 3-phosphate + Menaquinone 8 -> Dihydroxyacetone phosphate + Menaquinol 8  (cytosol)
   Genes: A139_RS08330 or (A139_RS14365 and (WP_001209956.1 or A139_RS14360))

142. glycerol-3-phosphate dehydrogenase (demethylmenaquinone-8) (G3PD7), EC 1.1.99.5
   2-Demethylmenaquinone 8 + Glycerol 3-phosphate -> 2-Demethylmenaquinol 8 + Dihydroxyacetone phosphate  (cytosol)
   Genes: A139_RS08330 or (A139_RS14365 and (WP_001209956.1 or A139_RS14360))

143. glycerol 3 phosphate dehydrogenase FAD irreversible (G3PD8i)
   FAD + Glycerol 3-phosphate -> Dihydroxyacetone phosphate + FADH2  (cytosol)
   Genes: (A139_RS14360 or WP_001209956.1) or A139_RS08330 or A139_RS14365 or WP_000448129.1

144. Phosphatidylserine syntase (n-C14:0) (PSSA140), EC 2.7.8.8
   CDP-1,2-ditetradecanoylglycerol + L-serine -> CMP + H+ + phosphatidylserine (ditetradecanoyl, n-C14:0)  (cytosol)
   Genes: A139_RS12760

145. Phosphatidylserine decarboxylase (n-C14:0) (PSD140), EC 4.1.1.65
   H+ + phosphatidylserine (ditetradecanoyl, n-C14:0) -> CO2 + phosphatidylethanolamine (ditetradecanoyl, n-C14:0)  (cytosol)
   Genes: A139_RS04395

146. N-Acyl-L-amino-acid amidohydrolase (ALAAH)
   N-Acyl-L-amino acid + H2O <-> R total + H+ + L-2-Amino acid  (cytosol)
   Genes: WP_001277792.1

147. 6-carboxyhexanoate-CoA ligase (CHCOAL), EC 6.2.1.14
   ATP + CoA + Pimelate -> AMP + Pimeloyl-CoA + Diphosphate  (cytosol)

148. diacylglycerol kinase (n-C12:0) (DAGK120), EC 2.7.1.107
   1,2-Diacyl-sn-glycerol (didodecanoyl, n-C12:0) + ATP -> ADP + H+ + 1,2-didodecanoyl-sn-glycerol 3-phosphate  (cytosol)
   Genes: A139_RS04960 or WP_000002913.1

149. diacylglycerol kinase (n-C14:0) (DAGK140), EC 2.7.1.107
   1,2-Diacyl-sn-glycerol (ditetradecanoyl, n-C14:0) + ATP -> ADP + H+ + 1,2-ditetradecanoyl-sn-glycerol 3-phosphate  (cytosol)
   Genes: A139_RS04960 or WP_000002913.1

150. diacylglycerol kinase (n-C14:1) (DAGK141), EC 2.7.1.107
   1,2-Diacyl-sn-glycerol (ditetradec-7-enoyl, n-C14:1) + ATP -> ADP + H+ + 1,2-ditetradec-7-enoyl-sn-glycerol 3-phosphate  (cytosol)
   Genes: A139_RS04960 or WP_000002913.1

151. diacylglycerol kinase (n-C16:0) (DAGK160), EC 2.7.1.107
   1,2-Diacyl-sn-glycerol (dihexadecanoyl, n-C16:0) + ATP -> ADP + H+ + 1,2-dihexadecanoyl-sn-glycerol 3-phosphate  (cytosol)
   Genes: A139_RS04960 or WP_000002913.1

152. diacylglycerol kinase (n-C16:1) (DAGK161), EC 2.7.1.107
   1,2-Diacyl-sn-glycerol (dihexadec-9-enoyl, n-C16:1) + ATP -> ADP + H+ + 1,2-dihexadec-9-enoyl-sn-glycerol 3-phosphate  (cytosol)
   Genes: WP_000002913.1 or A139_RS04960

153. diacylglycerol kinase (n-C18:0) (DAGK180), EC 2.7.1.107
   1,2-Diacyl-sn-glycerol (dioctadecanoyl, n-C18:0) + ATP -> ADP + H+ + 1,2-dioctadecanoyl-sn-glycerol 3-phosphate  (cytosol)
   Genes: A139_RS04960 or WP_000002913.1

154. diacylglycerol kinase (n-C18:1) (DAGK181), EC 2.7.1.107
   1,2-Diacyl-sn-glycerol (dioctadec-11-enoyl, n-C18:1) + ATP -> ADP + H+ + 1,2-dioctadec-11-enoyl-sn-glycerol 3-phosphate  (cytosol)
   Genes: WP_000002913.1 or A139_RS04960

155. Ethanolamine-Phosphate Cytidylyltransferase (EPCTX), EC 2.7.7.14
   (2-Aminoethyl)phosphonate + CTP + H+ -> CMP-2-aminoethylphosphonate + Diphosphate  (cytosol)
   Genes: A139_RS23875

156. Glycerophosphodiester Phosphodiesterase (Glycerophosphocholine) (GPDDA1), EC 3.1.4.2, 3.1.4.46
   sn-Glycero-3-phosphocholine + H2O -> Choline + Glycerol 3-phosphate + H+  (cytosol)
   Genes: (A139_RS08185 or WP_000779113.1 or WP_000073586.1) or A139_RS14375

157. Choline dehydrogenase (NADP) (CHOLDH)
   Choline + NADP+ <-> betaine aldehyde + H+ + NADPH  (cytosol)
   Genes: A139_RS07265 or WP_001058802.1 or WP_000645191.1 or WP_001362455.1 or A139_RS03875 or A139_RS01220 or A139_RS18905 or A139_RS20220

158. Phosphatidylcholine:Sterol O-Acyltransferase (HMR_0634), EC 2.3.1.43
   cholesterol + Phosphatidylcholine -> lysophosphatidylcholine + cholesterol ester  (cytosol)
   Genes: WP_000118805.1 or A139_RS22985

159. Lysolecithin 2,3-acylmutase (LPCHOL23AM)
   2-Acyl-Sn-Glycero-3-Phosphocholine <-> lysophosphatidylcholine  (cytosol)
   Genes: A139_RS09420 or WP_000071137.1

160. anteisoheptadecanoyl-Diacylglycerol kinase (IAHDGK), EC 2.7.1.107
   1,2-Dianteisoheptadecanoyl-sn-glycerol + ATP -> ADP + H+ + 1,2-dianteisoheptadecanoyl-sn-glycerol 3-phosphate (14-methyl-hexadecanoyl, anteiso-C17)  (cytosol)
   Genes: WP_000002913.1 or A139_RS04960

161. anteisopentadecanoyl-Diacylglycerol kinase (IAPDGK), EC 2.7.1.107
   1,2-Dianteisopentadecanoyl-sn-glycerol + ATP -> ADP + H+ + 1,2-dianteisopentadecanoyl-sn-glycerol 3-phosphate (12-methyl-tetradecanoyl, anteiso-C15)  (cytosol)
   Genes: WP_000002913.1 or A139_RS04960

162. isoheptadecanoyl-Diacylglycerol kinase (IHDGK), EC 2.7.1.107
   1,2-Diisoheptadecanoyl-sn-glycerol + ATP -> ADP + H+ + 1,2-diisoheptadecanoyl-sn-glycerol 3-phosphate (15-methyl-hexadecanoyl, iso-C17)  (cytosol)
   Genes: A139_RS04960 or WP_000002913.1

163. isohexadecanoyl-Diacylglycerol kinase (IHXDGK), EC 2.7.1.107
   1,2-Diisohexadecanoyl-sn-glycerol + ATP -> ADP + H+ + 1,2-diisohexadecanoyl-sn-glycerol 3-phosphate (14-methyl-pentadecanoyl, iso-C16)  (cytosol)
   Genes: WP_000002913.1 or A139_RS04960

164. isopentadecanoyl-Diacylglycerol kinase (IPDGK), EC 2.7.1.107
   1,2-Diisopentadecanoyl-sn-glycerol + ATP -> ADP + H+ + 1,2-diisopentadecanoyl-sn-glycerol 3-phosphate (13-methyl-tetradecanoyl, iso-C15)  (cytosol)
   Genes: WP_000002913.1 or A139_RS04960

165. isotetradecanoyl-Diacylglycerol kinase (ITDGK), EC 2.7.1.107
   1,2-Diisotetradecanoyl-sn-glycerol + ATP -> ADP + H+ + 1,2-diisotetradecanoyl-sn-glycerol 3-phosphate (12-methyl-tridecanoyl, iso-C14)  (cytosol)
   Genes: WP_000002913.1 or A139_RS04960

166. Lysophospholipase L1 (2-acylglycerophosphoethanolamine, n-C12:0) (LPLIPAL1E120), EC 3.1.1.5
   1-Acyl-sn-glycero-3-phosphoethanolamine (n-C12:0) + H2O -> laurate + sn-Glycero-3-phosphoethanolamine + H+  (cytosol)
   Genes: WP_000487648.1 or A139_RS06060

167. Glycerophosphodiester phosphodiesterase (Glycerophosphoethanolamine) (GPDDA2), EC 3.1.4.46
   sn-Glycero-3-phosphoethanolamine + H2O -> Ethanolamine + Glycerol 3-phosphate + H+  (cytosol)
   Genes: (WP_000779113.1 or WP_000073586.1 or A139_RS08185) or A139_RS14375

168. Lysophospholipase L1 (2-acylglycerophosphoethanolamine, n-C14:0) (LPLIPAL1E140), EC 3.1.1.5
   1-Acyl-sn-glycero-3-phosphoethanolamine (n-C14:0) + H2O -> sn-Glycero-3-phosphoethanolamine + H+ + tetradecanoate (n-C14:0)  (cytosol)
   Genes: A139_RS06060 or WP_000487648.1

169. Lysophospholipase L1 (2-acylglycerophosphoethanolamine, n-C14:1) (LPLIPAL1E141), EC 3.1.1.5
   1-Acyl-sn-glycero-3-phosphoethanolamine (n-C14:1) + H2O -> sn-Glycero-3-phosphoethanolamine + H+ + tetradecenoate (n-C14:1)  (cytosol)
   Genes: A139_RS06060 or WP_000487648.1

170. Lysophospholipase L1 (2-acylglycerophosphoethanolamine, n-C16:0) (LPLIPAL1E160), EC 3.1.1.5
   1-Acyl-sn-glycero-3-phosphoethanolamine (n-C16:0) + H2O -> sn-Glycero-3-phosphoethanolamine + H+ + Hexadecanoate (n-C16:0)  (cytosol)
   Genes: A139_RS06060 or WP_000487648.1

171. Lysophospholipase L1 (2-acylglycerophosphoethanolamine, n-C16:1) (LPLIPAL1E161), EC 3.1.1.5
   1-Acyl-sn-glycero-3-phosphoethanolamine (n-C16:1) + H2O -> sn-Glycero-3-phosphoethanolamine + H+ + Hexadecenoate (n-C16:1)  (cytosol)
   Genes: WP_000487648.1 or A139_RS06060

172. Lysophospholipase L1 (2-acylglycerophosphoethanolamine, n-C18:0) (LPLIPAL1E180), EC 3.1.1.5
   1-Acyl-sn-glycero-3-phosphoethanolamine (n-C18:0) + H2O -> sn-Glycero-3-phosphoethanolamine + H+ + octadecanoate (n-C18:0)  (cytosol)
   Genes: A139_RS06060 or WP_000487648.1

173. Lysophospholipase L1 (2-acylglycerophosphoethanolamine, n-C18:1) (LPLIPAL1E181), EC 3.1.1.5
   1-Acyl-sn-glycero-3-phosphoethanolamine (n-C18:1) + H2O -> sn-Glycero-3-phosphoethanolamine + H+ + octadecenoate (n-C18:1)  (cytosol)
   Genes: WP_000487648.1 or A139_RS06060

174. Lysophospholipase L1 (2-acylglycerophosphoglycerol, n-C12:0) (LPLIPAL1G120), EC 3.1.1.5
   1-Acyl-sn-glycero-3-phosphoglycerol (n-C12:0) + H2O -> laurate + Glycerophosphoglycerol + H+  (cytosol)
   Genes: A139_RS06060 or WP_000487648.1

175. Glycerophosphodiester phosphodiesterase (Glycerophosphoglycerol) (GPDDA4), EC 3.1.4.46
   Glycerophosphoglycerol + H2O -> Glycerol 3-phosphate + Glycerol + H+  (cytosol)
   Genes: (A139_RS08185 or WP_000073586.1 or WP_000779113.1) or A139_RS14375

176. Lysophospholipase L1 (2-acylglycerophosphoglycerol, n-C14:0) (LPLIPAL1G140), EC 3.1.1.5
   1-Acyl-sn-glycero-3-phosphoglycerol (n-C14:0) + H2O -> Glycerophosphoglycerol + H+ + tetradecanoate (n-C14:0)  (cytosol)
   Genes: WP_000487648.1 or A139_RS06060

177. Lysophospholipase L1 (2-acylglycerophosphoglycerol, n-C14:1) (LPLIPAL1G141), EC 3.1.1.5
   1-Acyl-sn-glycero-3-phosphoglycerol (n-C14:1) + H2O -> Glycerophosphoglycerol + H+ + tetradecenoate (n-C14:1)  (cytosol)
   Genes: WP_000487648.1 or A139_RS06060

178. Lysophospholipase L1 (2-acylglycerophosphoglycerol, n-C16:0) (LPLIPAL1G160), EC 3.1.1.5
   1-Acyl-sn-glycero-3-phosphoglycerol (n-C16:0) + H2O -> Glycerophosphoglycerol + H+ + Hexadecanoate (n-C16:0)  (cytosol)
   Genes: A139_RS06060 or WP_000487648.1

179. Lysophospholipase L1 (2-acylglycerophosphoglycerol, n-C16:1) (LPLIPAL1G161), EC 3.1.1.5
   1-Acyl-sn-glycero-3-phosphoglycerol (n-C16:1) + H2O -> Glycerophosphoglycerol + H+ + Hexadecenoate (n-C16:1)  (cytosol)
   Genes: A139_RS06060 or WP_000487648.1

180. Lysophospholipase L1 (2-acylglycerophosphoglycerol, n-C18:0) (LPLIPAL1G180), EC 3.1.1.5
   1-Acyl-sn-glycero-3-phosphoglycerol (n-C18:0) + H2O -> Glycerophosphoglycerol + H+ + octadecanoate (n-C18:0)  (cytosol)
   Genes: A139_RS06060 or WP_000487648.1

181. Lysophospholipase L1 (2-acylglycerophosphoglycerol, n-C18:1) (LPLIPAL1G181), EC 3.1.1.5
   1-Acyl-sn-glycero-3-phosphoglycerol (n-C18:1) + H2O -> Glycerophosphoglycerol + H+ + octadecenoate (n-C18:1)  (cytosol)
   Genes: A139_RS06060 or WP_000487648.1

182. Lysophospholipase L2 (2-acylglycerophosphotidate, n-C12:0) (LPLIPAL2A120), EC 3.1.1.5
   2-dodecanoyl-sn-glycerol 3-phosphate + H2O -> laurate + Glycerol 3-phosphate + 2 H+  (cytosol)
   Genes: A139_RS06060 or WP_000487648.1

183. Lysophospholipase L2 (2-acylglycerophosphotidate, n-C14:0) (LPLIPAL2A140), EC 3.1.1.5
   2-tetradecanoyl-sn-glycerol 3-phosphate + H2O -> Glycerol 3-phosphate + 2 H+ + tetradecanoate (n-C14:0)  (cytosol)
   Genes: A139_RS06060 or WP_000487648.1

184. Lysophospholipase L2 (2-acylglycerophosphotidate, n-C14:1) (LPLIPAL2A141), EC 3.1.1.5
   2-tetradec-7-enoyl-sn-glycerol 3-phosphate + H2O -> Glycerol 3-phosphate + 2 H+ + tetradecenoate (n-C14:1)  (cytosol)
   Genes: A139_RS06060 or WP_000487648.1

185. Lysophospholipase L2 (2-acylglycerophosphotidate, n-C16:0) (LPLIPAL2A160), EC 3.1.1.5
   2-hexadecanoyl-sn-glycerol 3-phosphate + H2O -> Glycerol 3-phosphate + 2 H+ + Hexadecanoate (n-C16:0)  (cytosol)
   Genes: A139_RS06060 or WP_000487648.1

186. Lysophospholipase L2 (2-acylglycerophosphotidate, n-C16:1) (LPLIPAL2A161), EC 3.1.1.5
   2-hexadec-9-enoyl-sn-glycerol 3-phosphate + H2O -> Glycerol 3-phosphate + 2 H+ + Hexadecenoate (n-C16:1)  (cytosol)
   Genes: A139_RS06060 or WP_000487648.1

187. Lysophospholipase L2 (2-acylglycerophosphotidate, n-C18:0) (LPLIPAL2A180), EC 3.1.1.5
   2-octadecanoyl-sn-glycerol 3-phosphate + H2O -> Glycerol 3-phosphate + 2 H+ + octadecanoate (n-C18:0)  (cytosol)
   Genes: WP_000487648.1 or A139_RS06060

188. Lysophospholipase L2 (2-acylglycerophosphotidate, n-C18:1) (LPLIPAL2A181), EC 3.1.1.5
   2-octadec-11-enoyl-sn-glycerol 3-phosphate + H2O -> Glycerol 3-phosphate + 2 H+ + octadecenoate (n-C18:1)  (cytosol)
   Genes: WP_000487648.1 or A139_RS06060

189. Lysophospholipase L2 (2-acylglycerophosphoethanolamine, n-C12:0) (LPLIPAL2E120), EC 3.1.1.5
   2-Acyl-sn-glycero-3-phosphoethanolamine (n-C12:0) + H2O -> laurate + sn-Glycero-3-phosphoethanolamine + H+  (cytosol)
   Genes: WP_000487648.1 or A139_RS06060

190. Lysophospholipase L2 (2-acylglycerophosphoethanolamine, n-C14:0) (LPLIPAL2E140), EC 3.1.1.5
   2-Acyl-sn-glycero-3-phosphoethanolamine (n-C14:0) + H2O -> sn-Glycero-3-phosphoethanolamine + H+ + tetradecanoate (n-C14:0)  (cytosol)
   Genes: WP_000487648.1 or A139_RS06060

191. Lysophospholipase L2 (2-acylglycerophosphoethanolamine, n-C14:1) (LPLIPAL2E141), EC 3.1.1.5
   2-Acyl-sn-glycero-3-phosphoethanolamine (n-C14:1) + H2O -> sn-Glycero-3-phosphoethanolamine + H+ + tetradecenoate (n-C14:1)  (cytosol)
   Genes: A139_RS06060 or WP_000487648.1

192. Lysophospholipase L2 (2-acylglycerophosphoethanolamine, n-C16:0) (LPLIPAL2E160), EC 3.1.1.5
   2-Acyl-sn-glycero-3-phosphoethanolamine (n-C16:0) + H2O -> sn-Glycero-3-phosphoethanolamine + H+ + Hexadecanoate (n-C16:0)  (cytosol)
   Genes: A139_RS06060 or WP_000487648.1

193. Lysophospholipase L2 (2-acylglycerophosphoethanolamine, n-C16:1) (LPLIPAL2E161), EC 3.1.1.5
   2-Acyl-sn-glycero-3-phosphoethanolamine (n-C16:1) + H2O -> sn-Glycero-3-phosphoethanolamine + H+ + Hexadecenoate (n-C16:1)  (cytosol)
   Genes: WP_000487648.1 or A139_RS06060

194. Lysophospholipase L2 (2-acylglycerophosphoethanolamine, n-C18:0) (LPLIPAL2E180), EC 3.1.1.5
   2-Acyl-sn-glycero-3-phosphoethanolamine (n-C18:0) + H2O -> sn-Glycero-3-phosphoethanolamine + H+ + octadecanoate (n-C18:0)  (cytosol)
   Genes: A139_RS06060 or WP_000487648.1

195. Lysophospholipase L2 (2-acylglycerophosphoethanolamine, n-C18:1) (LPLIPAL2E181), EC 3.1.1.5
   2-Acyl-sn-glycero-3-phosphoethanolamine (n-C18:1) + H2O -> sn-Glycero-3-phosphoethanolamine + H+ + octadecenoate (n-C18:1)  (cytosol)
   Genes: A139_RS06060 or WP_000487648.1

196. Lysophospholipase L2 (2-acylglycerophosphoglycerol, n-C12:0) (LPLIPAL2G120), EC 3.1.1.5
   2-Acyl-sn-glycero-3-phosphoglycerol (n-C12:0) + H2O -> laurate + Glycerophosphoglycerol + H+  (cytosol)
   Genes: A139_RS06060 or WP_000487648.1

197. Lysophospholipase L2 (2-acylglycerophosphoglycerol, n-C14:0) (LPLIPAL2G140), EC 3.1.1.5
   2-Acyl-sn-glycero-3-phosphoglycerol (n-C14:0) + H2O -> Glycerophosphoglycerol + H+ + tetradecanoate (n-C14:0)  (cytosol)
   Genes: A139_RS06060 or WP_000487648.1

198. Lysophospholipase L2 (2-acylglycerophosphoglycerol, n-C14:1) (LPLIPAL2G141), EC 3.1.1.5
   2-Acyl-sn-glycero-3-phosphoglycerol (n-C14:1) + H2O -> Glycerophosphoglycerol + H+ + tetradecenoate (n-C14:1)  (cytosol)
   Genes: WP_000487648.1 or A139_RS06060

199. Lysophospholipase L2 (2-acylglycerophosphoglycerol, n-C16:0) (LPLIPAL2G160), EC 3.1.1.5
   2-Acyl-sn-glycero-3-phosphoglycerol (n-C16:0) + H2O -> Glycerophosphoglycerol + H+ + Hexadecanoate (n-C16:0)  (cytosol)
   Genes: A139_RS06060 or WP_000487648.1

200. Lysophospholipase L2 (2-acylglycerophosphoglycerol, n-C16:1) (LPLIPAL2G161), EC 3.1.1.5
   2-Acyl-sn-glycero-3-phosphoglycerol (n-C16:1) + H2O -> Glycerophosphoglycerol + H+ + Hexadecenoate (n-C16:1)  (cytosol)
   Genes: A139_RS06060 or WP_000487648.1

201. Lysophospholipase L2 (2-acylglycerophosphoglycerol, n-C18:0) (LPLIPAL2G180), EC 3.1.1.5
   2-Acyl-sn-glycero-3-phosphoglycerol (n-C18:0) + H2O -> Glycerophosphoglycerol + H+ + octadecanoate (n-C18:0)  (cytosol)
   Genes: WP_000487648.1 or A139_RS06060

202. Lysophospholipase L2 (2-acylglycerophosphoglycerol, n-C18:1) (LPLIPAL2G181), EC 3.1.1.5
   2-Acyl-sn-glycero-3-phosphoglycerol (n-C18:1) + H2O -> Glycerophosphoglycerol + H+ + octadecenoate (n-C18:1)  (cytosol)
   Genes: A139_RS06060 or WP_000487648.1

203. Serine-phosphoethanolamine ethanolaminephosphohydrolase (SERPEAPH)
   H2O + Serine phosphoethanolamine <-> O-phosphonatoethanaminium(1-) + H+ + L-serine  (cytosol)
   Genes: A139_RS10110

204. Phosphoethanolamine Cytidyltransferase (PETHCT), EC 2.7.7.14
   CTP + O-phosphonatoethanaminium(1-) + H+ -> CDP-ethanolamine(1-) + Diphosphate  (cytosol)
   Genes: A139_RS23875

205. Alkyl Acylglycerol Phosphoethanolamine Transferase (AGLPET)
   1-alkyl 2-acylglycerol + CDP-ethanolamine(1-) + H+ -> 1-alkyl 2-acylglycerol 3-phosphoethanolamine + CMP + H2O  (cytosol)
   Genes: A139_RS02605 or WP_000964122.1

206. S-Adenosyl-L-Methionine:Ethanolamine-Phosphate N-Methyltransferase (r0480), EC 2.1.1.103
   S-Adenosyl-L-methionine + O-phosphonatoethanaminium(1-) <-> N-methylethanolaminium phosphate(1-) + S-Adenosyl-L-homocysteine + H+  (cytosol)
   Genes: WP_000139072.1

207. CTP:N-methylethanolamine-phosphate cytidylyltransferase (MEAPCT)
   N-methylethanolaminium phosphate(1-) + CTP + H+ <-> CDP-N-methylethanolamine + Diphosphate  (cytosol)
   Genes: WP_000246141.1 or A139_RS12010